Path2Models BMID000000141536: Citrate cycle (TCA cycle)
Organism: Thermoanaerobacter mathranii (strain DSM 11426 / CIP 108742 / A3)
16 reactions and 15 genes.
The model assigns no subsystems; reactions are grouped by the KEGG pathway of their KEGG reaction, so a group may be only a fragment of its pathway. Arrows are two-way because the pipeline did not curate directions.

- H(+) + oxalatosuccinate(3-) ⇌ CO(2) + 2-oxoglutarate in the intracellular. oxalosuccinate carboxy-lyase (2-oxoglutarate-forming) (EC 1.1.1.41, 1.1.1.42, 4.1.1.-), encoded by Tmath_0443.
- 2 H(+) + CO(2) + 2 reduced ferredoxin + succinyl-CoA(5-) ⇌ CoA + 2 oxidized ferredoxin + 2-oxoglutarate in the intracellular. 2-oxoglutarate:ferredoxin oxidoreductase (decarboxylating) (EC 1.2.7.3), encoded by Tmath_1873 or Tmath_1874 or Tmath_1875 or Tmath_1876 or Tmath_0337 or Tmath_1495.
- NAD(+) + isocitrate(3-) ⇌ NADH(2-) + CO(2) + 2-oxoglutarate in the intracellular. Isocitrate:NAD+ oxidoreductase (decarboxylating) (EC 1.1.1.286, 1.1.1.41), encoded by Tmath_0443.
- 2 H(+) + 2-oxoglutarate + Thiamine diphosphate ⇌ CO(2) + 3-Carboxy-1-hydroxypropyl-ThPP in the intracellular. R00621 (EC 1.2.4.2), encoded by Tmath_0337 or Tmath_1495 or Tmath_1873 or Tmath_1874 or Tmath_1875 or Tmath_1876.
- [Dihydrolipoyllysine-residue succinyltransferase] S-succinyldihydrolipoyllysine + Thiamine diphosphate ⇌ 3-Carboxy-1-hydroxypropyl-ThPP + Enzyme N6-(lipoyl)lysine in the intracellular. R03316 (EC 1.2.4.2), encoded by Tmath_0337 or Tmath_1495 or Tmath_1873 or Tmath_1874 or Tmath_1875 or Tmath_1876.
- H(+) + NADH(2-) + Enzyme N6-(lipoyl)lysine ⇌ dihydrolipoylprotein + NAD(+) in the intracellular. enzyme N6-(dihydrolipoyl)lysine:NAD+ oxidoreductase (EC 1.8.1.4), encoded by Tmath_0337 or Tmath_1495 or Tmath_1873 or Tmath_1874 or Tmath_1875 or Tmath_1876.
- dihydrolipoylprotein + succinyl-CoA(5-) ⇌ CoA + [Dihydrolipoyllysine-residue succinyltransferase] S-succinyldihydrolipoyllysine in the intracellular. succinyl-CoA:enzyme N6-(dihydrolipoyl)lysine S-succinyltransferase (EC 2.3.1.61), encoded by Tmath_0337 or Tmath_1495 or Tmath_1873 or Tmath_1874 or Tmath_1875 or Tmath_1876.
- dihydrolipoylprotein + acetyl-CoA(4-) ⇌ CoA + [Dihydrolipoyllysine-residue acetyltransferase] S-acetyldihydrolipoyllysine in the intracellular. acetyl-CoA:enzyme N6-(dihydrolipoyl)lysine S-acetyltransferase (EC 2.3.1.12), encoded by Tmath_0337 or Tmath_1495.
- H(+) + [Dihydrolipoyllysine-residue acetyltransferase] S-acetyldihydrolipoyllysine + Thiamine diphosphate ⇌ 2-Hydroxyethyl-ThPP + Enzyme N6-(lipoyl)lysine in the intracellular. R03270 (EC 1.2.4.1), encoded by Tmath_0337 or Tmath_1495.
- H(+) + H(+) + pyruvate + Thiamine diphosphate ⇌ CO(2) + 2-Hydroxyethyl-ThPP in the intracellular. pyruvate:thiamin diphosphate acetaldehydetransferase (decarboxylating) (EC 1.2.4.1, 2.2.1.6, 4.1.1.1), encoded by Tmath_0030 or Tmath_0037 or Tmath_0337 or Tmath_1495.
- H(+) + CO(2) + reduced ferredoxin + acetyl-CoA(4-) ⇌ CoA + oxidized ferredoxin + pyruvate in the intracellular. pyruvate:ferredoxin 2-oxidoreductase (CoA-acetylating) (EC 1.2.7.-, 1.2.7.1), encoded by Tmath_0337 or Tmath_1495 or Tmath_0499 or Tmath_2023.
- pyruvate + ATP + bicarbonate ⇌ H(+) + oxaloacetate + ADP + phosphate in the intracellular. Pyruvate:carbon-dioxide ligase (ADP-forming) (EC 6.4.1.1), encoded by Tmath_1186.
- H(+) + oxalatosuccinate(3-) + NADPH ⇌ NADP(+) + isocitrate(3-) in the intracellular. Isocitrate:NADP+ oxidoreductase (EC 1.1.1.42), encoded by Tmath_0443.
- H2O + cis-aconitate(3-) ⇌ isocitrate(3-) in the intracellular. isocitrate hydro-lyase (cis-aconitate-forming) (EC 4.2.1.3), encoded by Tmath_0528.
- H2O + fumarate(2-) ⇌ (S)-malate in the intracellular. (S)-malate hydro-lyase (fumarate-forming) (EC 4.2.1.2), encoded by Tmath_0123 or Tmath_0124.
- H2O + cis-aconitate(3-) ⇌ citrate in the intracellular. citrate hydro-lyase (cis-aconitate-forming) (EC 4.2.1.3, 4.2.1.4), encoded by Tmath_0528.